One subsystem of GCA_014131695.1 (dienerlab/2026_strain_course), a genome-scale metabolic model of an organism or community that the file does not name: 9 reactions and 5 genes.

reaction | equation | compartment | EC | gene rule | PMID
ATP:nicotinamide-nucleotide adenylyltransferase | ATP + Nicotinamide ribonucleotide ⇌ PPi + NAD | cytosol | 2.7.7.18 | CP036346_1_1549 | -
L-Aspartic acid:oxygen oxidoreductase (deaminating) | H2O + O2 + L-Aspartate → NH3 + H2O2 + Oxaloacetate | cytosol | 1.4.3.16 | CP036346_1_2666 | -
L-aspartate:oxygen oxidoreductase | O2 + L-Aspartate → H+ + H2O2 + Iminoaspartate | cytosol | 1.4.3.16 | CP036346_1_2666 | -
glycerone phosphate:iminosuccinate alkyltransferase (cyclizing) | Iminoaspartate + Glycerone-phosphate → 2 H2O + Phosphate + Quinolinate | cytosol | 2.5.1.72 | CP036346_1_2667 | -
Nicotinate-nucleotide:pyrophosphate phosphoribosyltransferase (carboxylating) | H+ + PRPP + Quinolinate → PPi + CO2 + Nicotinate ribonucleotide | cytosol | 2.4.2.19 | CP036346_1_2665 | -
ATP:nicotinamide-nucleotide adenylyltransferase | ATP + Nicotinate ribonucleotide ⇌ PPi + Deamido-NAD | cytosol | 2.7.7.18 | CP036346_1_1549 | -
deamido-NAD+:ammonia ligase (AMP-forming) | NH3 + ATP + Deamido-NAD → PPi + 2 H+ + AMP + NAD | cytosol | 6.3.5.1 | CP036346_1_2278 | -
Deamido-NAD+:L-glutamine amido-ligase (AMP-forming) | H2O + ATP + L-Glutamine + Deamido-NAD → PPi + 2 H+ + L-Glutamate + AMP + NAD | cytosol | 6.3.5.1 | CP036346_1_2278 | -
L-aspartate : fumarate oxidoreductase (deaminating) | L-Aspartate + Fumarate → H+ + Iminoaspartate + Succinate | cytosol | 1.4.3.16 | CP036346_1_2666 | -

Subsystem: NAD de novo biosynthesis I (from aspartate)